One subsystem of 1496.6007.PATRIC.KEGGprot.bhi (csbl/cdifficile_diet_interactions), a genome-scale metabolic model of an organism or community that the file does not name: 5 reactions and 5 genes.
The model file names no subsystems; reactions are grouped by the subsystem or pathway that their identifiers have in BiGG, VMH, KEGG or MetaCyc, so a group may be only a fragment of its pathway.
The model names genes by KEGG entries, such as cdf:CD630_28420. These are probably homologs, not this organism's own genes.

1. alpha-Aminopropiononitrile aminohydrolase, EC 3.5.5.1
   alpha-Aminopropiononitrile + 2 H2O + H+ <=> NH3 + D-Alanine  (cytosol)
   Genes: cdf:CD630_28420 or lrs:PX52LOC_04805

2. gamma-Amino-gamma-cyanobutanoate aminohydrolase, EC 3.5.5.1
   4-Amino-4-cyanobutanoic acid + 2 H2O <=> NH3 + D-Glutamate  (cytosol)
   Genes: cdf:CD630_28420 or lrs:PX52LOC_04805

3. (R)-Prunasin beta-D-glucohydrolase, EC 3.2.1.118
   H2O + (R)-Prunasin <=> Mandelonitrile + ALPHA-D-GLUCOSE  (cytosol)
   Genes: now:GBF35_11770 or noa:BKM31_32915

4. amygdalin beta-glucosidase, EC 3.2.1.117
   (R)-Prunasin + ALPHA-D-GLUCOSE <=> (R)-Amygdalin + H2O  (cytosol)
   Genes: now:GBF35_11770 or noa:BKM31_32915

5. (5-Glutamyl)-peptide:amino-acid 5-glutamyltransferase, EC 2.3.2.2
   L-3-Cyanoalanine + L-Glutamate <=> gamma-Glutamyl-beta-cyanoalanine + H2O  (cytosol)
   Genes: cdf:CD630_15340

Subsystem: Cyanoamino acid metabolism